# Biosynthesis of secondary metabolites - Aphanizomenon flos-aquae (part 3 of 3)
KEGG pathway aflo01110
Organism: Aphanizomenon flos-aquae (Prokaryotes > Bacteria > Cyanobacteriota > Aphanizomenon)
Derived from the reference map by orthology, which does not show that the pathway is active here.
Only part of this genome's gene assignments is listed here.

Further reactions:
Heme <=> Biliverdin. Heme + 6 Reduced ferredoxin + 3 Oxygen + 6 H+ <=> Biliverdin + Fe2+ + CO + 6 Oxidized ferredoxin + 3 H2O (R11579, EC 1.14.15.20). Catalysed by heme oxygenase (biliverdin-producing, ferredoxin): HEQ12_04345, HEQ12_18420.
Heme <=> Biliverdin-IX-delta. Heme + 3 Reduced acceptor + 3 Oxygen <=> Biliverdin-IX-delta + CO + Fe2+ + 3 Acceptor + 3 H2O (R11816, EC 1.14.99.58). Catalysed by heme oxygenase (biliverdin-IX-beta and delta-forming): HEQ12_03290.
3-Phospho-D-glycerate <=> 3-Phospho-D-glyceroyl phosphate. ATP + 3-Phospho-D-glycerate <=> ADP + 3-Phospho-D-glyceroyl phosphate (R01512, EC 2.7.2.3). Catalysed by phosphoglycerate kinase: HEQ12_01775.
3-Phospho-D-glycerate <=> 3-Phosphonooxypyruvate. 3-Phospho-D-glycerate + NAD+ <=> 3-Phosphonooxypyruvate + NADH + H+ (R01513, EC 1.1.1.95). Catalysed by D-3-phosphoglycerate dehydrogenase / 2-oxoglutarate reductase: HEQ12_14580.
L-Serine <=> Pyruvate. L-Serine <=> Pyruvate + Ammonia (R00220, EC 4.3.1.19). Catalysed by threonine dehydratase: ilvA (HEQ12_06380).
L-Homocysteine <=> L-Methionine. 5-Methyltetrahydrofolate + L-Homocysteine <=> Tetrahydrofolate + L-Methionine (R00946, EC 2.1.1.13). Catalysed by 5-methyltetrahydrofolate--homocysteine methyltransferase: metH (HEQ12_14015).
2-(2'-Methylthio)ethylmalic acid <=> 3-(2'-Methylthio)ethylmalic acid (R08620, EC 4.2.1.170). Catalysed by 3-isopropylmalate/(R)-2-methylmalate dehydratase large subunit: leuC.
2-Phospho-D-glycerate <=> Phosphoenolpyruvate. 2-Phospho-D-glycerate <=> Phosphoenolpyruvate + H2O (R00658, EC 4.2.1.11). Catalysed by enolase 1/2/3: eno (HEQ12_06410).
2-Phospho-D-glycerate <=> 3-Phospho-D-glycerate (R01518, EC 5.4.2.12). Catalysed by 2,3-bisphosphoglycerate-independent phosphoglycerate mutase: HEQ12_04770.
Ammonia <=> L-Glutamine. L-Glutamine + H2O <=> L-Glutamate + Ammonia (R00256, EC 3.5.1.2, 6.3.5.5). Catalysed by glutaminase: HEQ12_07050; carbamoyl-phosphate synthase large subunit: carB; carbamoyl-phosphate synthase small subunit: carA; phosphoribosylformylglycinamidine synthase subunit PurQ / glutaminase: purQ (HEQ12_10275).
L-Proline <=> (S)-1-Pyrroline-5-carboxylate. L-Proline + NAD+ <=> (S)-1-Pyrroline-5-carboxylate + NADH + H+ (R01248, EC 1.5.1.2). Catalysed by pyrroline-5-carboxylate reductase: proC (HEQ12_02510).
L-Proline <=> (S)-1-Pyrroline-5-carboxylate. L-Proline + NADP+ <=> (S)-1-Pyrroline-5-carboxylate + NADPH + H+ (R01251, EC 1.5.1.2). Catalysed by pyrroline-5-carboxylate reductase: proC.
L-Proline <=> (S)-1-Pyrroline-5-carboxylate. L-Proline + Quinone <=> (S)-1-Pyrroline-5-carboxylate + Hydroquinone (R01253, EC 1.5.5.2). Catalysed by RHH-type transcriptional regulator, proline utilization regulon repressor / proline dehydrogenase / delta 1-pyrroline-5-carboxylate dehydrogenase: pruA (HEQ12_02165).
Links 1-Acylglycerol and Glycerol. 1-Acylglycerol + H2O <=> Glycerol + Fatty acid (R01351, EC 3.1.1.23). Catalysed by acylglycerol lipase: HEQ12_12620.
Links D-Glyceraldehyde and D-Glycerate. D-Glyceraldehyde + NAD+ + H2O <=> D-Glycerate + NADH + H+ (R01752, EC 1.2.1.3). Catalysed by aldehyde dehydrogenase (NAD+): HEQ12_12770.
Links Triacylglycerol and 1,2-Diacyl-sn-glycerol. Triacylglycerol + H2O <=> 1,2-Diacyl-sn-glycerol + Fatty acid (R02250, EC 3.1.1.3). Catalysed by triacylglycerol lipase: HEQ12_14940, HEQ12_18040.
Phosphatidate <=> CDP-diacylglycerol. CTP + Phosphatidate <=> Diphosphate + CDP-diacylglycerol (R01799, EC 2.7.7.41). Catalysed by phosphatidate cytidylyltransferase: HEQ12_20245.
Phosphatidate <=> 1-Acyl-sn-glycerol 3-phosphate. Phosphatidate + CoA <=> 1-Acyl-sn-glycerol 3-phosphate + Acyl-CoA (R02241, EC 2.3.1.51). Catalysed by 1-acyl-sn-glycerol-3-phosphate acyltransferase: HEQ12_09320.
1,2-Diacyl-sn-glycerol <=> Phosphatidate. ATP + 1,2-Diacyl-sn-glycerol <=> ADP + Phosphatidate (R02240, EC 2.7.1.107). Catalysed by diacylglycerol kinase (ATP): HEQ12_01185.
Links Triacylglycerol and 1,2-Diacyl-sn-glycerol. Triacylglycerol + CoA <=> 1,2-Diacyl-sn-glycerol + Acyl-CoA (R02251, EC 2.3.1.20). Catalysed by diacylglycerol/phytol O-acyltransferase: HEQ12_00510.
ADP <=> ATP. ATP + NDP <=> ADP + Nucleoside triphosphate (R00331, EC 2.7.4.6). Catalysed by nucleoside-diphosphate kinase: ndk (HEQ12_12510).
L-Glutamate 5-semialdehyde <=> L-Glutamyl 5-phosphate. L-Glutamate 5-semialdehyde + Orthophosphate + NADP+ <=> L-Glutamyl 5-phosphate + NADPH + H+ (R03313, EC 1.2.1.41). Catalysed by glutamate-5-semialdehyde dehydrogenase: HEQ12_11295, HEQ12_17675.
N-Acetyl-L-glutamate 5-semialdehyde <=> N-Acetyl-L-glutamate 5-phosphate. N-Acetyl-L-glutamate 5-semialdehyde + Orthophosphate + NADP+ <=> N-Acetyl-L-glutamate 5-phosphate + NADPH + H+ (R03443, EC 1.2.1.38). Catalysed by N-acetyl-gamma-glutamyl-phosphate reductase: HEQ12_06405.
L-Ornithine <=> L-Proline. L-Ornithine <=> L-Proline + Ammonia (R00671, EC 4.3.1.12). Catalysed by arginine dihydrolase / ornithine cyclodeaminase: HEQ12_00640.
sn-Glycerol 3-phosphate <=> Glycerone phosphate. sn-Glycerol 3-phosphate + NAD+ <=> Glycerone phosphate + NADH + H+ (R00842, EC 1.1.1.94). Catalysed by glycerol-3-phosphate dehydrogenase (NAD(P)+): HEQ12_17425.
sn-Glycerol 3-phosphate <=> Glycerone phosphate. sn-Glycerol 3-phosphate + NADP+ <=> Glycerone phosphate + NADPH + H+ (R00844, EC 1.1.1.94). Catalysed by glycerol-3-phosphate dehydrogenase (NAD(P)+): HEQ12_17425.
sn-Glycerol 3-phosphate <=> 1-Acyl-sn-glycerol 3-phosphate. Acyl phosphate + sn-Glycerol 3-phosphate <=> 1-Acyl-sn-glycerol 3-phosphate + Orthophosphate (R12241, EC 2.3.1.275). Catalysed by acyl phosphate:glycerol-3-phosphate acyltransferase: plsY (HEQ12_14180).
D-Ribulose 5-phosphate <=> D-Xylulose 5-phosphate (R01529, EC 5.1.3.1). Catalysed by ribulose-phosphate 3-epimerase: HEQ12_00235.
D-Fructose 6-phosphate <=> D-Fructose 1,6-bisphosphate. ATP + D-Fructose 6-phosphate <=> ADP + D-Fructose 1,6-bisphosphate (R00756, EC 2.7.1.11). Catalysed by ATP-dependent phosphofructokinase / diphosphate-dependent phosphofructokinase: HEQ12_11590.
D-Fructose 1,6-bisphosphate <=> Glycerone phosphate + D-Glyceraldehyde 3-phosphate (R01068, EC 4.1.2.13). Catalysed by fructose-bisphosphate aldolase, class II: fba (HEQ12_01730).
D-Glyceraldehyde 3-phosphate <=> Glycerone phosphate (R01015, EC 5.3.1.1). Catalysed by triosephosphate isomerase (TIM): HEQ12_03105.
D-Glyceraldehyde 3-phosphate <=> 3-Phospho-D-glyceroyl phosphate. D-Glyceraldehyde 3-phosphate + Orthophosphate + NAD+ <=> 3-Phospho-D-glyceroyl phosphate + NADH + H+ (R01061, EC 1.2.1.12, 1.2.1.59). Catalysed by glyceraldehyde 3-phosphate dehydrogenase (phosphorylating): gap (HEQ12_01370); glyceraldehyde-3-phosphate dehydrogenase (NAD(P)+) (phosphorylating): HEQ12_07585.
D-Glyceraldehyde 3-phosphate <=> 3-Phospho-D-glyceroyl phosphate. D-Glyceraldehyde 3-phosphate + Orthophosphate + NADP+ <=> 3-Phospho-D-glyceroyl phosphate + NADPH + H+ (R01063, EC 1.2.1.59). Catalysed by glyceraldehyde-3-phosphate dehydrogenase (NAD(P)+) (phosphorylating): HEQ12_07585.
D-Glyceraldehyde 3-phosphate + D-Fructose 6-phosphate <=> D-Erythrose 4-phosphate + D-Xylulose 5-phosphate. D-Fructose 6-phosphate + D-Glyceraldehyde 3-phosphate <=> D-Erythrose 4-phosphate + D-Xylulose 5-phosphate (R01067, EC 2.2.1.1). Catalysed by transketolase: tkt (HEQ12_20445).
D-Glyceraldehyde 3-phosphate + Sedoheptulose 7-phosphate <=> D-Xylulose 5-phosphate + D-Ribose 5-phosphate. Sedoheptulose 7-phosphate + D-Glyceraldehyde 3-phosphate <=> D-Ribose 5-phosphate + D-Xylulose 5-phosphate (R01641, EC 2.2.1.1). Catalysed by transketolase: tkt.
D-Ribose 5-phosphate <=> 5-Phospho-alpha-D-ribose 1-diphosphate. ATP + D-Ribose 5-phosphate <=> AMP + 5-Phospho-alpha-D-ribose 1-diphosphate (R01049, EC 2.7.6.1). Catalysed by ribose-phosphate pyrophosphokinase: HEQ12_04680.
D-Ribose 5-phosphate <=> D-Ribulose 5-phosphate (R01056, EC 5.3.1.6). Catalysed by ribose 5-phosphate isomerase A: rpiA (HEQ12_04610).
D-Glyceraldehyde 3-phosphate + Sedoheptulose 7-phosphate <=> D-Erythrose 4-phosphate + D-Fructose 6-phosphate. Sedoheptulose 7-phosphate + D-Glyceraldehyde 3-phosphate <=> D-Erythrose 4-phosphate + D-Fructose 6-phosphate (R08575, EC 2.2.1.2). Catalysed by transaldolase: HEQ12_01380, HEQ12_12780.
D-Fructose 6-phosphate <=> D-Fructose 1,6-bisphosphate. D-Fructose 1,6-bisphosphate + H2O <=> D-Fructose 6-phosphate + Orthophosphate (R00762, EC 3.1.3.11). Catalysed by fructose-1,6-bisphosphatase I: fbp (HEQ12_13520); fructose-1,6-bisphosphatase II / sedoheptulose-1,7-bisphosphatase: glpX (HEQ12_19970).
D-Fructose 6-phosphate <=> D-Fructose 1,6-bisphosphate. Diphosphate + D-Fructose 6-phosphate <=> Orthophosphate + D-Fructose 1,6-bisphosphate (R00764, EC 2.7.1.90). Catalysed by ATP-dependent phosphofructokinase / diphosphate-dependent phosphofructokinase: HEQ12_11590.
2-Oxoadipate <=> Glutaryl-CoA. 2-Oxoadipate + CoA + NAD+ <=> Glutaryl-CoA + CO2 + NADH + H+ (R01933, EC 1.2.1.-). Catalysed by dihydrolipoyl dehydrogenase: lpdA.
Indole <=> L-Tryptophan. L-Serine + Indole <=> L-Tryptophan + H2O (R00674, EC 4.2.1.20). Catalysed by tryptophan synthase alpha chain: trpA; tryptophan synthase beta chain: trpB.
L-Arginine <=> Agmatine. L-Arginine <=> Agmatine + CO2 (R00566, EC 4.1.1.19). Catalysed by arginine decarboxylase: HEQ12_15320; arginine decarboxylase: speA (HEQ12_12505).
Agmatine <=> Putrescine. Agmatine + H2O <=> Putrescine + Urea (R01157, EC 3.5.3.11). Catalysed by agmatinase: HEQ12_14595.
Isocitrate <=> Oxalosuccinate. Isocitrate + NADP+ <=> Oxalosuccinate + NADPH + H+ (R01899, EC 1.1.1.42). Catalysed by isocitrate dehydrogenase: HEQ12_07240.
Oxalosuccinate <=> 2-Oxoglutarate. Oxalosuccinate <=> 2-Oxoglutarate + CO2 (R00268, EC 1.1.1.42). Catalysed by isocitrate dehydrogenase: HEQ12_07240.
alpha-D-Glucose 6-phosphate <=> beta-D-Glucose 6-phosphate (R02739, EC 5.3.1.9). Catalysed by glucose-6-phosphate isomerase: HEQ12_00515.
beta-D-Glucose 6-phosphate <=> D-Glucono-1,5-lactone 6-phosphate. beta-D-Glucose 6-phosphate + NADP+ <=> D-Glucono-1,5-lactone 6-phosphate + NADPH + H+ (R02736, EC 1.1.1.363, 1.1.1.49). Catalysed by glucose-6-phosphate 1-dehydrogenase: HEQ12_13515.
D-Glucono-1,5-lactone 6-phosphate <=> 6-Phospho-D-gluconate. D-Glucono-1,5-lactone 6-phosphate + H2O <=> 6-Phospho-D-gluconate (R02035, EC 3.1.1.31). Catalysed by 6-phosphogluconolactonase: pgl (HEQ12_18805).
6-Phospho-D-gluconate <=> D-Ribulose 5-phosphate. 6-Phospho-D-gluconate + NADP+ <=> D-Ribulose 5-phosphate + CO2 + NADPH + H+ (R01528, EC 1.1.1.44). Catalysed by 6-phosphogluconate dehydrogenase: gndA (HEQ12_10910).
6-Phospho-D-gluconate <=> D-Ribulose 5-phosphate. 6-Phospho-D-gluconate + NAD+ <=> D-Ribulose 5-phosphate + CO2 + NADH + H+ (R10221, EC 1.1.1.343). Catalysed by 6-phosphogluconate dehydrogenase: gndA.
beta-D-Glucose 6-phosphate <=> D-Glucono-1,5-lactone 6-phosphate. beta-D-Glucose 6-phosphate + NAD+ <=> D-Glucono-1,5-lactone 6-phosphate + NADH + H+ (R10907, EC 1.1.1.363). Catalysed by glucose-6-phosphate 1-dehydrogenase: HEQ12_13515.
alpha-D-Glucose 6-phosphate <=> beta-D-Fructose 6-phosphate (R02740, EC 5.3.1.9). Catalysed by glucose-6-phosphate isomerase: HEQ12_00515.
alpha-D-Glucose 6-phosphate <=> D-Fructose 6-phosphate (R13199, EC 5.3.1.9). Catalysed by glucose-6-phosphate isomerase: HEQ12_00515.
D-Glucose 6-phosphate <=> D-Glucose. ATP + D-Glucose <=> ADP + D-Glucose 6-phosphate (R00299, EC 2.7.1.2). Catalysed by glucokinase: HEQ12_16145; glucokinase: HEQ12_06910, HEQ12_14790.
D-Glucose 6-phosphate <=> D-Fructose 6-phosphate (R00771, EC 5.3.1.9). Catalysed by glucose-6-phosphate isomerase: HEQ12_00515.
1D-myo-Inositol 3-phosphate <=> myo-Inositol. 1D-myo-Inositol 3-phosphate + H2O <=> myo-Inositol + Orthophosphate (R01187, EC 3.1.3.25). Catalysed by myo-inositol-1(or 4)-monophosphatase: HEQ12_01120, HEQ12_07600.
Starch <=> D-Glucose 1-phosphate. Starch + Orthophosphate <=> Amylose + D-Glucose 1-phosphate (R02111, EC 2.4.1.1). Catalysed by glycogen phosphorylase: HEQ12_00410; 4-alpha-glucanotransferase: malQ (HEQ12_20265).
Starch <=> Maltose + Dextrin. Starch <=> Dextrin + Maltose (R02112, EC 3.2.1.133). Catalysed by cyclomaltodextrinase / maltogenic alpha-amylase / neopullulanase: HEQ12_16625.
Maltodextrin <=> Maltose. Maltodextrin + H2O <=> Maltose (R11262, EC 3.2.1.133). Catalysed by cyclomaltodextrinase / maltogenic alpha-amylase / neopullulanase: HEQ12_16625.
Succinate <=> Succinyl-CoA. ATP + Succinate + CoA <=> ADP + Orthophosphate + Succinyl-CoA (R00405, EC 6.2.1.5). Catalysed by succinyl-CoA synthetase alpha subunit: HEQ12_06350; succinyl-CoA synthetase beta subunit: HEQ12_06355.
Succinate <=> Fumarate. Quinone + Succinate <=> Hydroquinone + Fumarate (R02164, EC 1.3.5.1). Catalysed by succinate dehydrogenase flavoprotein subunit: HEQ12_00780; succinate dehydrogenase iron-sulfur subunit: HEQ12_17085; succinate dehydrogenase cytochrome b subunit: HEQ12_20460.
L-Threonine <=> 2-Oxobutanoate. L-Threonine <=> 2-Oxobutanoate + Ammonia (R00996, EC 4.3.1.19). Catalysed by threonine dehydratase: ilvA.
Geranyl diphosphate <=> all-trans-Nonaprenyl diphosphate. Geranyl diphosphate + 7 Isopentenyl diphosphate <=> all-trans-Nonaprenyl diphosphate + 7 Diphosphate (R09250, EC 2.5.1.84). Catalysed by all-trans-nonaprenyl-diphosphate synthase: sds.
Penicillin <=> Penicilloic acid. Penicillin + H2O <=> Penicilloic acid (R06363, EC 3.5.2.6). Catalysed by beta-lactamase class A: HEQ12_05530.
Fe-coproporphyrin III <=> Coproporphyrin III. Fe-coproporphyrin III + 2 H+ <=> Coproporphyrin III + Fe2+ (R11329, EC 4.99.1.9). Catalysed by protoporphyrin/coproporphyrin ferrochelatase: HEQ12_04095, HEQ12_06295.
Aminofructose 6-phosphate <=> Iminoerythrose 4-phosphate. Aminofructose 6-phosphate + D-Ribose 5-phosphate <=> Iminoerythrose 4-phosphate + Sedoheptulose 7-phosphate (R06590, EC 2.2.1.1). Catalysed by transketolase: tkt.
AMP <=> ADP. ATP + AMP <=> 2 ADP (R00127, EC 2.7.4.3). Catalysed by adenylate kinase: HEQ12_17805.
IMP <=> 1-(5'-Phosphoribosyl)-5-formamido-4-imidazolecarboxamide. IMP + H2O <=> 1-(5'-Phosphoribosyl)-5-formamido-4-imidazolecarboxamide (R01127, EC 3.5.4.10). Catalysed by phosphoribosylaminoimidazolecarboxamide formyltransferase / IMP cyclohydrolase: purH (HEQ12_05190).
IMP <=> Xanthosine 5'-phosphate. IMP + NAD+ + H2O <=> Xanthosine 5'-phosphate + NADH + H+ (R01130, EC 1.1.1.205). Catalysed by IMP dehydrogenase: HEQ12_01985.
Xanthosine 5'-phosphate <=> Xanthosine. Xanthosine 5'-phosphate + H2O <=> Xanthosine + Orthophosphate (R02719, EC 3.1.3.5). Catalysed by 5'/3'-nucleotidase: surE (HEQ12_09070), surE (HEQ12_14650); 5'-nucleotidase / UDP-sugar diphosphatase: HEQ12_15415.
L-Asparagine <=> L-Aspartate. L-Asparagine + H2O <=> L-Aspartate + Ammonia (R00485, EC 3.5.1.1). Catalysed by L-asparaginase: HEQ12_16350; L-asparaginase / beta-aspartyl-peptidase: HEQ12_13055.
Sulfate <=> Adenylyl sulfate. ATP + Sulfate <=> Diphosphate + Adenylyl sulfate (R00529, EC 2.7.7.4). Catalysed by sulfate adenylyltransferase: sat (HEQ12_02760).
L-Asparagine <=> L-Aspartate. ATP + L-Aspartate + L-Glutamine + H2O <=> AMP + Diphosphate + L-Asparagine + L-Glutamate (R00578, EC 6.3.5.4). Catalysed by asparagine synthase (glutamine-hydrolysing): HEQ12_05290, asnB (HEQ12_06830), HEQ12_10710.
Ethanol <=> Acetaldehyde. Ethanol + NAD+ <=> Acetaldehyde + NADH + H+ (R00754, EC 1.1.1.1). Catalysed by S-(hydroxymethyl)glutathione dehydrogenase / alcohol dehydrogenase: HEQ12_13785.
5-Phosphoribosylamine <=> 5-Phospho-alpha-D-ribose 1-diphosphate. 5-Phosphoribosylamine + Diphosphate + L-Glutamate <=> L-Glutamine + 5-Phospho-alpha-D-ribose 1-diphosphate + H2O (R01072, EC 2.4.2.14). Catalysed by amidophosphoribosyltransferase: HEQ12_18010.
beta-D-Glucose <=> beta-D-Glucose 6-phosphate. ATP + beta-D-Glucose <=> ADP + beta-D-Glucose 6-phosphate (R01600, EC 2.7.1.2). Catalysed by glucokinase: HEQ12_16145; glucokinase: HEQ12_06910, HEQ12_14790.
alpha-D-Glucose <=> alpha-D-Glucose 6-phosphate. ATP + alpha-D-Glucose <=> ADP + alpha-D-Glucose 6-phosphate (R01786, EC 2.7.1.2). Catalysed by glucokinase: HEQ12_16145; glucokinase: HEQ12_06910, HEQ12_14790.
N-Acetylornithine <=> N-Acetyl-L-glutamate 5-semialdehyde. N-Acetylornithine + 2-Oxoglutarate <=> N-Acetyl-L-glutamate 5-semialdehyde + L-Glutamate (R02283, EC 2.6.1.11). Catalysed by acetylornithine/N-succinyldiaminopimelate aminotransferase: HEQ12_03455.
Bilirubin <=> Biliverdin. Bilirubin + NAD+ <=> Biliverdin + NADH + H+ (R02391, EC 1.3.1.24). Catalysed by biliverdin reductase: HEQ12_14655.
Bilirubin <=> Biliverdin. Bilirubin + NADP+ <=> Biliverdin + NADPH + H+ (R02393, EC 1.3.1.24). Catalysed by biliverdin reductase: HEQ12_14655.
5-Phosphoribosylamine <=> 5'-Phosphoribosylglycinamide. ATP + 5-Phosphoribosylamine + Glycine <=> ADP + Orthophosphate + 5'-Phosphoribosylglycinamide (R04144, EC 6.3.4.13). Catalysed by phosphoribosylamine---glycine ligase: purD (HEQ12_14205).
5'-Phosphoribosylglycinamide <=> 5'-Phosphoribosyl-N-formylglycinamide. 10-Formyltetrahydrofolate + 5'-Phosphoribosylglycinamide <=> Tetrahydrofolate + 5'-Phosphoribosyl-N-formylglycinamide (R04325, EC 2.1.2.2). Catalysed by phosphoribosylglycinamide formyltransferase 1: HEQ12_12355.
5'-Phosphoribosyl-N-formylglycinamide <=> 2-(Formamido)-N1-(5'-phosphoribosyl)acetamidine. ATP + 5'-Phosphoribosyl-N-formylglycinamide + L-Glutamine + H2O <=> ADP + Orthophosphate + 2-(Formamido)-N1-(5'-phosphoribosyl)acetamidine + L-Glutamate (R04463, EC 6.3.5.3). Catalysed by phosphoribosylformylglycinamidine synthase subunit PurS: purS (HEQ12_10285); phosphoribosylformylglycinamidine synthase subunit PurQ / glutaminase: purQ; phosphoribosylformylglycinamidine synthase subunit PurL: purL (HEQ12_18015).
2-(Formamido)-N1-(5'-phosphoribosyl)acetamidine <=> Aminoimidazole ribotide. ATP + 2-(Formamido)-N1-(5'-phosphoribosyl)acetamidine <=> ADP + Orthophosphate + Aminoimidazole ribotide (R04208, EC 6.3.3.1). Catalysed by phosphoribosylformylglycinamidine cyclo-ligase: HEQ12_00305.
Aminoimidazole ribotide <=> 5-Carboxyamino-1-(5-phospho-D-ribosyl)imidazole. ATP + Aminoimidazole ribotide + HCO3- <=> ADP + Orthophosphate + 5-Carboxyamino-1-(5-phospho-D-ribosyl)imidazole (R07404, EC 6.3.4.18). Catalysed by 5-(carboxyamino)imidazole ribonucleotide synthase: HEQ12_18395.
5-Carboxyamino-1-(5-phospho-D-ribosyl)imidazole <=> 1-(5-Phospho-D-ribosyl)-5-amino-4-imidazolecarboxylate (R07405, EC 5.4.99.18). Catalysed by 5-(carboxyamino)imidazole ribonucleotide mutase: purE (HEQ12_10625).
1-(5-Phospho-D-ribosyl)-5-amino-4-imidazolecarboxylate <=> 1-(5'-Phosphoribosyl)-5-amino-4-(N-succinocarboxamide)-imidazole. ATP + 1-(5-Phospho-D-ribosyl)-5-amino-4-imidazolecarboxylate + L-Aspartate <=> ADP + Orthophosphate + 1-(5'-Phosphoribosyl)-5-amino-4-(N-succinocarboxamide)-imidazole (R04591, EC 6.3.2.6). Catalysed by phosphoribosylaminoimidazole-succinocarboxamide synthase: HEQ12_14020.
1-(5'-Phosphoribosyl)-5-amino-4-(N-succinocarboxamide)-imidazole <=> 1-(5'-Phosphoribosyl)-5-amino-4-imidazolecarboxamide. 1-(5'-Phosphoribosyl)-5-amino-4-(N-succinocarboxamide)-imidazole <=> Fumarate + 1-(5'-Phosphoribosyl)-5-amino-4-imidazolecarboxamide (R04559, EC 4.3.2.2). Catalysed by adenylosuccinate lyase: HEQ12_04085.
1-(5'-Phosphoribosyl)-5-amino-4-imidazolecarboxamide <=> 1-(5'-Phosphoribosyl)-5-formamido-4-imidazolecarboxamide. 10-Formyltetrahydrofolate + 1-(5'-Phosphoribosyl)-5-amino-4-imidazolecarboxamide <=> Tetrahydrofolate + 1-(5'-Phosphoribosyl)-5-formamido-4-imidazolecarboxamide (R04560, EC 2.1.2.3). Catalysed by phosphoribosylaminoimidazolecarboxamide formyltransferase / IMP cyclohydrolase: purH.
Chlorophyllide <=> Protochlorophyllide. Chlorophyllide + NADP+ <=> Protochlorophyllide + NADPH + H+ (R03845, EC 1.3.1.33). Catalysed by protochlorophyllide reductase: HEQ12_07770.
Chlorophyllide <=> Protochlorophyllide. Chlorophyllide + Oxidized ferredoxin + 2 ADP + 2 Orthophosphate <=> Protochlorophyllide + Reduced ferredoxin + 2 ATP + 2 H2O (R06282, EC 1.3.7.7). Catalysed by light-independent protochlorophyllide reductase subunit L: bchL (HEQ12_18285); light-independent protochlorophyllide reductase subunit N: HEQ12_18275; light-independent protochlorophyllide reductase subunit B: HEQ12_02800.
Chlorophyllide <=> Chlorophyll a. Chlorophyllide + Phytyl diphosphate <=> Chlorophyll a + Diphosphate (R06284, EC 2.5.1.62). Catalysed by chlorophyll/bacteriochlorophyll a synthase: chlG (HEQ12_11520).
Chlorophyllide b <=> Chlorophyll b. Chlorophyllide b + Phytyl diphosphate <=> Chlorophyll b + Diphosphate (R09067, EC 2.5.1.62). Catalysed by chlorophyll/bacteriochlorophyll a synthase: chlG.
Bacteriochlorophyllide a <=> Geranylgeranyl bacteriochlorophyllide a. Geranylgeranyl diphosphate + Bacteriochlorophyllide a <=> Geranylgeranyl bacteriochlorophyllide a + Diphosphate (R11514, EC 2.5.1.133). Catalysed by chlorophyll/bacteriochlorophyll a synthase: chlG.
Divinyl chlorophyllide a <=> Divinylprotochlorophyllide. Divinyl chlorophyllide a + NADP+ <=> Divinylprotochlorophyllide + NADPH + H+ (R06286, EC 1.3.1.33). Catalysed by protochlorophyllide reductase: HEQ12_07770.
Lathosterol <=> 7-Dehydrocholesterol. Lathosterol + 2 Ferrocytochrome b5 + Oxygen + 2 H+ <=> 7-Dehydrocholesterol + 2 Ferricytochrome b5 + 2 H2O (R07215, EC 1.14.19.20). Catalysed by Delta7-sterol 5-desaturase: HEQ12_10125.
Diplopterol <=> Squalene. Squalene + H2O <=> Diplopterol (R07323, EC 4.2.1.129). Catalysed by squalene-hopene/tetraprenyl-beta-curcumene cyclase: shc (HEQ12_11025).
Bacteriochlorophyll a <=> Geranylgeranyl bacteriochlorophyllide a. Bacteriochlorophyll a + 3 NADP+ <=> Geranylgeranyl bacteriochlorophyllide a + 3 NADPH + 3 H+ (R11226, EC 1.3.1.111). Catalysed by geranylgeranyl diphosphate/geranylgeranyl-bacteriochlorophyllide a reductase: chlP.
UDP-glucose <=> D-Glucose 1-phosphate. UTP + D-Glucose 1-phosphate <=> Diphosphate + UDP-glucose (R00289, EC 2.7.7.9). Catalysed by UTP---glucose-1-phosphate uridylyltransferase: HEQ12_12495.
D-Fructose <=> D-Fructose 6-phosphate. ATP + D-Fructose <=> ADP + D-Fructose 6-phosphate (R00760, EC 2.7.1.4). Catalysed by fructokinase: HEQ12_07740.
UDP-glucose <=> Sucrose 6'-phosphate. UDP-glucose + D-Fructose 6-phosphate <=> UDP + Sucrose 6'-phosphate (R00766, EC 2.4.1.14). Catalysed by sucrose-phosphate synthase: HEQ12_02350.
Sucrose 6'-phosphate <=> Sucrose. Sucrose 6'-phosphate + H2O <=> Sucrose + Orthophosphate (R00805, EC 3.1.3.24). Catalysed by sucrose-6-phosphatase: HEQ12_12270.
Sucrose <=> D-Fructose. Sucrose + H2O <=> D-Fructose + D-Glucose (R00801, EC 3.2.1.26). Catalysed by beta-fructofuranosidase: HEQ12_16135.
Links UDP-glucose and UDP-6-sulfoquinovose. UDP-glucose + Sulfite <=> UDP-6-sulfoquinovose + H2O (R05775, EC 3.13.1.1). Catalysed by UDP-sulfoquinovose synthase: HEQ12_14925.
Prephytoene diphosphate <=> all-trans-Phytoene + Diphosphate (R07270, EC 2.5.1.32). Catalysed by 15-cis-phytoene synthase: HEQ12_15810.
Episterol + 2 Ferrocytochrome b5 + Oxygen + 2 H+ <=> 5,7,24(28)-Ergostatrienol + 2 Ferricytochrome b5 + 2 H2O (R07505). Catalysed by Delta7-sterol 5-desaturase: HEQ12_10125.
Enzyme N6-(dihydrolipoyl)lysine + NAD+ <=> Enzyme N6-(lipoyl)lysine + NADH + H+ (R07618, EC 1.8.1.4). Catalysed by dihydrolipoyl dehydrogenase: lpdA.

Other genes on the map:
plsX (HEQ12_02360): phosphate acyltransferase PlsX [K03621; EC 2.3.1.274]

Modules complete in this genome:
Lysine biosynthesis, DAP aminotransferase pathway, aspartate => lysine (M00527)
Cysteine biosynthesis, serine => cysteine (M00021)
Tryptophan biosynthesis, chorismate => tryptophan (M00023)
C10-C20 isoprenoid biosynthesis, bacteria (M00364)
Threonine biosynthesis, aspartate => homoserine => threonine (M00018)
C5 isoprenoid biosynthesis, non-mevalonate pathway (M00096)
Leucine biosynthesis, 2-oxoisovalerate => 2-oxoisocaproate (M00432)
dTDP-L-Rha biosynthesis, Glc-1P => dTDP-L-Rha (M00793)
Phylloquinone biosynthesis, chorismate (+ phytyl-PP) => phylloquinol (M00932)
Ornithine-ammonia cycle (M00978)
Zeaxanthin biosynthesis, lycopene => beta-carotene => zeaxanthin (M01045)

Related pathways:
Glycolysis / Gluconeogenesis; Citrate cycle (TCA cycle); Pentose phosphate pathway; Ascorbate and aldarate metabolism; Steroid biosynthesis; Ubiquinone and other terpenoid-quinone biosynthesis; Arginine biosynthesis; Purine metabolism; Alanine, aspartate and glutamate metabolism; Glycine, serine and threonine metabolism; Monobactam biosynthesis; Cysteine and methionine metabolism; Valine, leucine and isoleucine degradation; Valine, leucine and isoleucine biosynthesis; Lysine biosynthesis; Carbapenem biosynthesis; Histidine metabolism; Tryptophan metabolism; Phenylalanine, tyrosine and tryptophan biosynthesis; Novobiocin biosynthesis; Cyanoamino acid metabolism; Starch and sucrose metabolism; Streptomycin biosynthesis; Polyketide sugar unit biosynthesis; Acarbose and validamycin biosynthesis; Glycerophospholipid metabolism; alpha-Linolenic acid metabolism; Glyoxylate and dicarboxylate metabolism; Butanoate metabolism; Riboflavin metabolism; Pantothenate and CoA biosynthesis; Porphyrin metabolism; Terpenoid backbone biosynthesis; Carotenoid biosynthesis; Sesquiterpenoid and triterpenoid biosynthesis; Biosynthesis of various other secondary metabolites; Biosynthesis of various antibiotics; Biosynthesis of vancomycin group antibiotics
